TRANSPORT, ENDOPLASMIC RETICULAR in an organism or community that the file does not name
Subsystem of reduced_model_S24 (LewisLabUCSD/iCHO3K), a genome-scale metabolic model of an organism or community that the file does not name. It holds 123 reactions and 35 genes.

1. acetyl-coa transport
   acetyl-coa [cytosol] ⇌ acetyl-coa [endoplasmic reticulum]
   Genes: Slc33a1

2. S-Adenosyl-L-homocysteine intracellular diffusion
   s-adenosyl-l-homocysteine [cytosol] ⇌ s-adenosyl-l-homocysteine [endoplasmic reticulum]

3. S-Adenosyl-L-methionine intracellular diffusion
   s-adenosyl-l-methionine [cytosol] ⇌ s-adenosyl-l-methionine [endoplasmic reticulum]

4. AMP/ATP transporter, endoplasmic reticulum
   atp c10h12n5o13p3 [cytosol] + amp c10h12n5o7p [endoplasmic reticulum] ⇌ amp c10h12n5o7p [cytosol] + atp c10h12n5o13p3 [endoplasmic reticulum]

5. carbamoyl phosphate transport, endoplasmic reticulum
   diphosphate [cytosol] + phosphate [cytosol] + carbamoyl phosphate [cytosol] ⇌ carbamoyl phosphate [endoplasmic reticulum] + phosphate [endoplasmic reticulum] + diphosphate [endoplasmic reticulum]

6. ceramide transport protein
   n-acylsphingosine [cytosol] ⇌ n-acylsphingosine [endoplasmic reticulum]
   Genes: Cert1

7. choline intracellular transport
   choline c5h14no [endoplasmic reticulum] ⇌ choline c5h14no [cytosol]

8. transport of cholesterol into the cytosol
   chsterol c [endoplasmic reticulum] ⇌ chsterol c [cytosol]
   Genes: Stard3

9. CO2 endoplasmic reticular transport via diffusion
   co2 [cytosol] ⇌ co2 [endoplasmic reticulum]

10. fatty acyl-CoA transport via diffusion
   cervonyl coenzyme a [endoplasmic reticulum] ⇌ cervonyl coenzyme a [cytosol]

11. diacylglycerol ER export
   Diacylglycerol [endoplasmic reticulum] → Diacylglycerol [cytosol]

12. fatty acyl-CoA transport via diffusion
   docosa-4,7,10,13,16-pentaenoyl coenzyme a [cytosol] ⇌ docosa-4,7,10,13,16-pentaenoyl coenzyme a [endoplasmic reticulum]

13. Carnitine O-Acetyltransferase
   docosa-4,7,10,13,16-pentaenoyl coenzyme a + l-carnitine ⇌ CoA + Docosa-4,7,10,13,16-pentaenoyl carnitine  (endoplasmic reticulum)
   Genes: Crat

14. Carnitine O-Acetyltransferase
   adrenyl coenzyme a + l-carnitine ⇌ CoA + Docosa-4,7,10,13,16-pentaenoyl carnitine  (endoplasmic reticulum)
   Genes: Crat

15. Dehydroepiandrosterone transport
   dehydroepiandrosterone [endoplasmic reticulum] ⇌ dehydroepiandrosterone [cytosol]

16. xenobiotic transport
   hydroxylated ebastine [endoplasmic reticulum] ⇌ hydroxylated ebastine [cytosol]
   Genes: Abcb1

17. xenobiotic transport
   ebastine c [endoplasmic reticulum] ⇌ ebastine c [cytosol]
   Genes: Abcb1

18. EDRxns035
   (5z,9e,14z)-(8xi,11r,12s)-11,12-epoxy-8-hydroxyicosa-5,9,14-trienoate [endoplasmic reticulum] ⇌ (5z,9e,14z)-(8xi,11r,12s)-11,12-epoxy-8-hydroxyicosa-5,9,14-trienoate [extracellular space]
   Genes: Slc27a1

19. glucuronidated compound transport
   17beta-estradiol 3-glucosiduronic acid [cytosol] ⇌ 17beta-estradiol 3-glucosiduronic acid [endoplasmic reticulum]

20. FOR transporter, endoplasmic reticulum
   formate [cytosol] ⇌ formate [endoplasmic reticulum]

21. glucose 6-phosphate, inorganic phosphate antiport, endoplasmic reticular transport
   phosphate [endoplasmic reticulum] + d-glucose 6-phosphate [cytosol] ⇌ phosphate [cytosol] + d-glucose 6-phosphate [endoplasmic reticulum]
   Genes: Slc37a1 or Slc37a4 or Slc37a2

22. glucose 6-phosphate endoplasmic reticular transport via diffusion
   d-glucose 6-phosphate [cytosol] ⇌ d-glucose 6-phosphate [endoplasmic reticulum]
   Genes: Slc37a3 or Slc37a4

23. GDP cytosol - ER transport
   gdp c10h12n5o11p2 [cytosol] ⇌ GDP [endoplasmic reticulum]

24. intracellular transport
   l-glutamate(1-) [cytosol] ⇌ l-glutamate(1-) [endoplasmic reticulum]

25. glutathione transport via diffusion
   reduced glutathione [cytosol] ⇌ reduced glutathione [endoplasmic reticulum]

26. Carnitine O-Acetyltransferase
   CoA + o-octadecanoyl-r-carnitine ⇌ l-carnitine + stearoyl-coa (n-c18:0coa)  (endoplasmic reticulum)
   Genes: Crat

27. HMR 2817
   l-carnitine [cytosol] + o-octadecanoyl-r-carnitine [endoplasmic reticulum] ⇌ l-carnitine [endoplasmic reticulum] + stearoylcarnitine [cytosol]
   Genes: LOC100755796

28. HMR 2821
   l-carnitine [cytosol] + l-oleoylcarnitine [endoplasmic reticulum] ⇌ l-carnitine [endoplasmic reticulum] + octadecenoyl carnitine [cytosol]
   Genes: LOC100755796

29. HMR_2823
   l-carnitine [cytosol] + Vaccenyl carnitine [endoplasmic reticulum] ⇌ l-carnitine [endoplasmic reticulum] + Vaccenyl carnitine [cytosol]
   Genes: LOC100755796

30. Carnitine O-Acetyltransferase
   CoA + Vaccenyl carnitine ⇌ cis-vaccenoyl CoA + l-carnitine  (endoplasmic reticulum)
   Genes: Crat

31. Carnitine O-Acetyltransferase
   CoA + l-oleoylcarnitine ⇌ l-carnitine + octadecenoyl-coa (n-c18:1coa)  (endoplasmic reticulum)
   Genes: Crat

32. HMR_2837
   l-carnitine [cytosol] + eicosanoylcarnitine [endoplasmic reticulum] ⇌ l-carnitine [endoplasmic reticulum] + arachidyl carnitine [cytosol]
   Genes: LOC100755796

33. Carnitine O-Acetyltransferase
   CoA + eicosanoylcarnitine ⇌ arachidyl coenzyme a + l-carnitine  (endoplasmic reticulum)
   Genes: Crat

34. HMR_2839
   l-carnitine [cytosol] + eicosenoylcarnitine(9) [endoplasmic reticulum] ⇌ l-carnitine [endoplasmic reticulum] + eicosenoylcarnitine(9) [cytosol]
   Genes: LOC100755796

35. Carnitine O-Acetyltransferase
   11-cis-eicosenoyl-coa + l-carnitine ⇌ CoA + eicosenoylcarnitine(9)  (endoplasmic reticulum)
   Genes: Crat

36. HMR 2851
   l-carnitine [cytosol] + docosanoylcarnitine [endoplasmic reticulum] ⇌ l-carnitine [endoplasmic reticulum] + docosanoylcarnitine [cytosol]
   Genes: LOC100755796

37. Carnitine O-Acetyltransferase
   CoA + docosanoylcarnitine ⇌ docosanoyl coenzyme a + l-carnitine  (endoplasmic reticulum)
   Genes: Crat

38. HMR_2853
   l-carnitine [cytosol] + docosenoylcarnitine [endoplasmic reticulum] ⇌ l-carnitine [endoplasmic reticulum] + docosenoylcarnitine [cytosol]
   Genes: LOC100755796

39. Carnitine O-Acetyltransferase
   Docosenoyl-CoA + l-carnitine ⇌ CoA + docosenoylcarnitine  (endoplasmic reticulum)
   Genes: Crat

40. HMR 2857
   l-carnitine [cytosol] + octadecatrienoylcarnitine [endoplasmic reticulum] ⇌ l-carnitine [endoplasmic reticulum] + octadecatrienoylcarnitine [cytosol]
   Genes: LOC100755796

41. Carnitine O-Acetyltransferase
   CoA + octadecatrienoylcarnitine ⇌ l-carnitine + (9Z,12Z,15Z-Octadecatrienoyl) coenzyme A  (endoplasmic reticulum)
   Genes: Crat

42. HMR 2861
   l-carnitine [endoplasmic reticulum] + stearidonyl carnitine [cytosol] ⇌ l-carnitine [cytosol] + 6z,9z,12z,15z-octadecatetraenoylcarnitine [endoplasmic reticulum]
   Genes: LOC100755796

43. HMR_2863
   l-carnitine [endoplasmic reticulum] + eicosatetranoyl carnitine [cytosol] ⇌ l-carnitine [cytosol] + 8z,11z,14z,17z-eicosatetraenoylcarnitine [endoplasmic reticulum]
   Genes: LOC100755796

44. HMR 2865
   l-carnitine [endoplasmic reticulum] + O-timnodonyl-L-carnitine [cytosol] ⇌ l-carnitine [cytosol] + O-timnodonyl-L-carnitine [endoplasmic reticulum]
   Genes: LOC100755796

45. HMR_2867
   l-carnitine [endoplasmic reticulum] + clupanodonyl carnitine [cytosol] ⇌ l-carnitine [cytosol] + clupanodonyl carnitine [endoplasmic reticulum]
   Genes: LOC100755796

46. Carnitine O-Acetyltransferase
   clupanodonyl coa + l-carnitine ⇌ CoA + clupanodonyl carnitine  (endoplasmic reticulum)
   Genes: Crat

47. HMR_2869
   l-carnitine [cytosol] + docosahexaenoylcarnitine [endoplasmic reticulum] ⇌ l-carnitine [endoplasmic reticulum] + cervonyl carnitine [cytosol]
   Genes: LOC100755796

48. Carnitine O-Acetyltransferase
   stearidonyl coenzyme a + l-carnitine ⇌ CoA + 6z,9z,12z,15z-octadecatetraenoylcarnitine  (endoplasmic reticulum)
   Genes: Crat

49. Carnitine O-Acetyltransferase
   eicosatetranoyl coenzyme a + l-carnitine ⇌ CoA + 8z,11z,14z,17z-eicosatetraenoylcarnitine  (endoplasmic reticulum)
   Genes: Crat

50. Carnitine O-Acetyltransferase
   timnodonyl coenzyme a + l-carnitine ⇌ CoA + O-timnodonyl-L-carnitine  (endoplasmic reticulum)
   Genes: Crat

51. Carnitine O-Acetyltransferase
   cervonyl coenzyme a + l-carnitine ⇌ CoA + docosahexaenoylcarnitine  (endoplasmic reticulum)
   Genes: Crat

52. HMR_2875
   l-carnitine [endoplasmic reticulum] + 10z,13z,16z,19z-docosatetraenoylcarnitine [cytosol] ⇌ l-carnitine [cytosol] + 10z,13z,16z,19z-docosatetraenoylcarnitine [endoplasmic reticulum]
   Genes: LOC100755796

53. Carnitine O-Acetyltransferase
   10z,13z,16z,19z-docosatetraenoyl coenzyme a + l-carnitine ⇌ CoA + 10z,13z,16z,19z-docosatetraenoylcarnitine  (endoplasmic reticulum)
   Genes: Crat

54. HMR_2878
   l-carnitine [endoplasmic reticulum] + 12z,15z,18z,21z-tetracosatetraenoylcarnitine [cytosol] ⇌ l-carnitine [cytosol] + 12z,15z,18z,21z-tetracosatetraenoylcarnitine [endoplasmic reticulum]
   Genes: LOC100755796

55. Carnitine O-Acetyltransferase
   all-cis-12,15,18,21-tetracosatetraenoyl-coa + l-carnitine ⇌ CoA + 12z,15z,18z,21z-tetracosatetraenoylcarnitine  (endoplasmic reticulum)
   Genes: Crat

56. HMR 2884
   l-carnitine [cytosol] + gamma-linolenoylcarnitine [endoplasmic reticulum] ⇌ l-carnitine [endoplasmic reticulum] + gamma-linolenyl carnitine [cytosol]
   Genes: LOC100755796

57. Carnitine O-Acetyltransferase
   CoA + gamma-linolenoylcarnitine ⇌ l-carnitine + gamma-linolenoyl-coa  (endoplasmic reticulum)
   Genes: Crat

58. HMR 2888
   l-carnitine [cytosol] + O-dihomo-gamma-linolenyl-L-carnitine [endoplasmic reticulum] ⇌ l-carnitine [endoplasmic reticulum] + O-dihomo-gamma-linolenyl-L-carnitine [cytosol]
   Genes: LOC100755796

59. Carnitine O-Acetyltransferase
   CoA + O-dihomo-gamma-linolenyl-L-carnitine ⇌ dihomo-gamma-linolenyl coenzyme a + l-carnitine  (endoplasmic reticulum)
   Genes: Crat

60. HMR_2900
   l-carnitine [cytosol] + 11z,14z-eicosadienoylcarnitine [endoplasmic reticulum] ⇌ l-carnitine [endoplasmic reticulum] + 11z,14z-eicosadienoylcarnitine [cytosol]
   Genes: LOC100755796

61. Carnitine O-Acetyltransferase
   (11z,14z)-icosadienoyl coenzyme a + l-carnitine ⇌ CoA + 11z,14z-eicosadienoylcarnitine  (endoplasmic reticulum)
   Genes: Crat

62. HMR_2904
   l-carnitine [endoplasmic reticulum] + 10z,13z,16z-docosatrienoylcarnitine [cytosol] ⇌ l-carnitine [cytosol] + 10z,13z,16z-docosatrienoylcarnitine [endoplasmic reticulum]
   Genes: LOC100755796

63. Carnitine O-Acetyltransferase
   10z,13z,16z-docosatrienoyl coenzyme a + l-carnitine ⇌ CoA + 10z,13z,16z-docosatrienoylcarnitine  (endoplasmic reticulum)
   Genes: Crat

64. HMR_2910
   l-carnitine [cytosol] + Tetracosanoyl-carnitine [endoplasmic reticulum] ⇌ l-carnitine [endoplasmic reticulum] + Tetracosanoyl-carnitine [cytosol]
   Genes: LOC100755796

65. Carnitine O-Acetyltransferase
   CoA + Tetracosanoyl-carnitine ⇌ Lignoceroyl coenzyme A + l-carnitine  (endoplasmic reticulum)
   Genes: Crat

66. HMR_2913
   l-carnitine [endoplasmic reticulum] + nervonyl carnitine; cis-15-tetracosenoyl carnitin 24:1 cis, [cytosol] ⇌ l-carnitine [cytosol] + 15z-tetracosenoylcarnitine [endoplasmic reticulum]
   Genes: LOC100755796

67. HMR_2916
   l-carnitine [cytosol] + hexacosanoylcarnitine [endoplasmic reticulum] ⇌ l-carnitine [endoplasmic reticulum] + hexacosanoyl carnitine [cytosol]
   Genes: LOC100755796

68. Carnitine O-Acetyltransferase
   nervonyl coenzyme a + l-carnitine ⇌ CoA + 15z-tetracosenoylcarnitine  (endoplasmic reticulum)
   Genes: Crat

69. Carnitine O-Acetyltransferase
   CoA + hexacosanoylcarnitine ⇌ hexacosanoyl coa n c260coa c47h82n7o17p3s + l-carnitine  (endoplasmic reticulum)
   Genes: Crat

70. HMR_2922
   l-carnitine [endoplasmic reticulum] + tetracosapentaenoyl carnitine 3 [cytosol] ⇌ l-carnitine [cytosol] + 9z,12z,15z,18z,21z-tetracosapentaenoylcarnitine [endoplasmic reticulum]
   Genes: LOC100755796

71. HMR_2925
   l-carnitine [endoplasmic reticulum] + tetracosatetraenoyl carnitine [cytosol] ⇌ l-carnitine [cytosol] + 9z,12z,15z,18z-tetracosatetraenoylcarnitine [endoplasmic reticulum]
   Genes: LOC100755796

72. HMR_2928
   l-carnitine [endoplasmic reticulum] + tetracosapentaenoyl carnitine 6 [cytosol] ⇌ l-carnitine [cytosol] + 6z,9z,12z,15z,18z-tetracosapentaenoylcarnitine [endoplasmic reticulum]
   Genes: LOC100755796

73. Carnitine O-Palmitoyltransferase
   l-carnitine + tetracosahexaenoyl coenzyme a ⇌ CoA + 6z,9z,12z,15z,18z,21z-tetracosahexaenoylcarnitine  (cytosol)
   Genes: Cpt1a or Cpt1c or Cpt1b

74. HMR_2931
   l-carnitine [endoplasmic reticulum] + 6z,9z,12z,15z,18z,21z-tetracosahexaenoylcarnitine [cytosol] ⇌ l-carnitine [cytosol] + 6z,9z,12z,15z,18z,21z-tetracosahexaenoylcarnitine [endoplasmic reticulum]
   Genes: LOC100755796

75. Carnitine O-Acetyltransferase
   tetracosahexaenoyl coenzyme a + l-carnitine ⇌ CoA + 6z,9z,12z,15z,18z,21z-tetracosahexaenoylcarnitine  (endoplasmic reticulum)
   Genes: Crat

76. carnitine/acyl carnitine translocase, ER
   l-carnitine [cytosol] + o acetylcarnitine c9h17no4 [endoplasmic reticulum] ⇌ o acetylcarnitine c9h17no4 [cytosol] + l-carnitine [endoplasmic reticulum]
   Genes: Slc25a20

77. Carnitine O-Acetyltransferase
   tetracosapentaenoyl coenzyme a, n-3 + l-carnitine ⇌ CoA + 9z,12z,15z,18z,21z-tetracosapentaenoylcarnitine  (endoplasmic reticulum)
   Genes: Crat

78. Carnitine O-Acetyltransferase
   tetracosatetraenoyl coenzyme a + l-carnitine ⇌ CoA + 9z,12z,15z,18z-tetracosatetraenoylcarnitine  (endoplasmic reticulum)
   Genes: Crat

79. Carnitine O-Acetyltransferase
   tetracosapentaenoyl coenzyme a, n-6 + l-carnitine ⇌ CoA + 6z,9z,12z,15z,18z-tetracosapentaenoylcarnitine  (endoplasmic reticulum)
   Genes: Crat

80. carnitine/acyl carnitine translocase, ER
   l-carnitine [cytosol] + linoleyl carnitine [endoplasmic reticulum] ⇌ l-carnitine [endoplasmic reticulum] + linoleyl carnitine [cytosol]

81. carnitine/acyl carnitine translocase, ER
   l-carnitine [cytosol] + Malonylcarnitine [endoplasmic reticulum] ⇌ l-carnitine [endoplasmic reticulum] + Malonylcarnitine [cytosol]

82. Utilized transport
   hexadecanoate (n-c16:0) [cytosol] + l-carnitine [endoplasmic reticulum] ⇌ l-carnitine [cytosol] + hexadecanoate (n-c16:0) [endoplasmic reticulum]

83. Utilized transport
   hexadecenoate (n-c16:1) [cytosol] + l-carnitine [endoplasmic reticulum] ⇌ l-carnitine [cytosol] + hexadecenoate (n-c16:1) [endoplasmic reticulum]

84. Transport of Protein-linked serine residue (glycosaminoglycan attachment site), Endoplasmic Reticulum
   protein-linked serine residue (glycosaminoglycan attachment site) [lysosome] ⇌ protein-linked serine residue (glycosaminoglycan attachment site) [endoplasmic reticulum]

85. leukotriene intracellular transport
   leukotriene a4 cytosol [cytosol] ⇌ leukotriene a4 cytosol [endoplasmic reticulum]

86. leukotriene intracellular transport
   5,12-dihydroxy-6,8,10,14-eicosatetraenoic acid [cytosol] ⇌ leukotriene b4(1-) [endoplasmic reticulum]

87. leukotriene intracellular transport
   leukotriene d4 er [cytosol] ⇌ leukotriene d4 er [endoplasmic reticulum]

88. Ammonia Er Transport, Diffusion
   ammonium [endoplasmic reticulum] ⇌ ammonium [cytosol]

89. O2 transport, endoplasmic reticulum
   o2 [cytosol] ⇌ o2 [endoplasmic reticulum]

90. Transport of Lysophosphatidylethanolamine
   2 phosphatidylethanolamine [cytosol] ⇌ 2 phosphatidylethanolamine [endoplasmic reticulum]
   Genes: Fabp1

91. retinoic acid transport in ER (13-cis)
   13-cis-retinoate [cytosol] → 13-cis-retinoate [endoplasmic reticulum]

92. Fatty Acid Intracellular Transport
   rtotal c [cytosol] ⇌ r total [endoplasmic reticulum]

93. sph1p intracellular transport
   sphinganine 1 phosphate c18h39no5p [cytosol] ⇌ sphinganine 1 phosphate c18h39no5p [endoplasmic reticulum]

94. sphingosine intracellular transport
   sphingosine cytosol [cytosol] ⇌ sphingosine cytosol [endoplasmic reticulum]

95. sphingosine-1-phosphate transport
   sphingosine 1-phosphate [cytosol] ⇌ sphingosine 1-phosphate [endoplasmic reticulum]
   Genes: Spns1 or Spns2 or Spns3

96. SameRxns110
   phosphatidylinositol 4,5-bisphosphate [endoplasmic reticulum] ⇌ phosphatidylinositol 4,5-bisphosphate [cytosol]

97. SameRxns129
   acetate [endoplasmic reticulum] ⇌ acetate [extracellular space]

98. SameRxns166
   all-trans-retinol [extracellular space] → all-trans-retinol [endoplasmic reticulum]

99. Thromboxane B2 transport
   thromboxane-b2 [cytosol] ⇌ thromboxane b2 [endoplasmic reticulum]
   Genes: Slc22a1 or Slc22a2 or Slc22a3

100. Transport reaction
   myo-inositol [cytosol] → myo-inositol [endoplasmic reticulum]

101. Free diffusion
   alpha-d-ribose 5-phosphate [cytosol] ⇌ alpha-d-ribose 5-phosphate [endoplasmic reticulum]

102. Resistance-Nodulation-Cell Division (RND) TCDB:2.A.65.1.1
   bilirubin cytosol [cytosol] + sodium [cytosol] ⇌ bilirubin cytosol [endoplasmic reticulum] + sodium [endoplasmic reticulum]
   Genes: Cp

103. Postulated transport reaction
   n-[(r)-pantothenoyl]-l-cysteinate [cytosol] ⇌ n-[(r)-pantothenoyl]-l-cysteinate [mitochondrion]

104. Active transport
   h2o [endoplasmic reticulum] + atp c10h12n5o13p3 [endoplasmic reticulum] + 7alpha-hydroxycholest-4-en-3-one [endoplasmic reticulum] → H+ [endoplasmic reticulum] + adp c10h12n5o10p2 [endoplasmic reticulum] + phosphate [endoplasmic reticulum] + 7alpha-hydroxycholest-4-en-3-one [cytosol]

105. Utilized transport
   phosphate [cytosol] + sodium [cytosol] ⇌ phosphate [endoplasmic reticulum] + sodium [endoplasmic reticulum]

106. Transport of 16Alpha-Hydroxydehydroepiandrosterone, Endoplasmatic Reticulum
   atp c10h12n5o13p3 [cytosol] + h2o [cytosol] + 16alpha-hydroxydehydroepiandrosterone [endoplasmic reticulum] → H+ [cytosol] + phosphate [cytosol] + adp c10h12n5o10p2 [cytosol] + 16alpha-hydroxydehydroepiandrosterone [cytosol]
   Genes: Slc22a11

107. Phytoceramide Transport, Endoplasmatic Reticulum
   phytoceramide [cytosol] → phytoceramide [endoplasmic reticulum]
   Genes: Mtmr3

108. Dihydroceramide Transport, Endoplasmatic Reticulum
   dihydroceramide [cytosol] → dihydroceramide [endoplasmic reticulum]

109. Alkaline Ceramidase 1 (Acer1) Or Alkaline Ceramidase 3 (Acer3)
   h2o + dihydroceramide → r total + sphinganine c18h40no2  (endoplasmic reticulum)
   Genes: Acer1 or Acer3

110. sphinganine intracellular transport
   sphinganine c18h40no2 [endoplasmic reticulum] ⇌ sphinganine c18h40no2 [cytosol]

111. Transport of 3-oxo-dihomo-gama-linolenoyl-coa, Endoplasmatic Reticulum
   3-oxo-dihomo-gama-linolenoyl-coa [cytosol] ⇌ 3-oxo-dihomo-gama-linolenoyl-coa [endoplasmic reticulum]

112. Transport of hexadecanediocacid, endoplasmic reticulum
   hexadecanediocacid [cytosol] ⇌ hexadecanediocacid [endoplasmic reticulum]

113. HMR 9627
   galactosyl glucosyl ceramide [endoplasmic reticulum] ⇌ galactosyl glucosyl ceramide [cytosol]

114. Phytosphingosine Transport, from Er to Cytosol (Flippase?)
   phytosphingosine [endoplasmic reticulum] → phytosphingosine [cytosol]

115. BiGGRxn56
   atp c10h12n5o13p3 [cytosol] + h2o [cytosol] + calcium(2+) [endoplasmic reticulum] ⇌ H+ [cytosol] + phosphate [cytosol] + adp c10h12n5o10p2 [cytosol] + calcium [cytosol]
   Genes: Atp2a2 or Atp2a1 or Atp2c1 or Atp2c2

116. Calcium ATPase, endoplasmic reticulum
   atp c10h12n5o13p3 [cytosol] + h2o [cytosol] + 2 calcium [cytosol] → phosphate [cytosol] + adp c10h12n5o10p2 [cytosol] + H+ [endoplasmic reticulum] + 2 calcium(2+) [endoplasmic reticulum]
   Genes: Atp2a3

117. GDPFuc ER transport via GMP antiport
   gdp-l-fucose [cytosol] + gmp(3-) [endoplasmic reticulum] ⇌ gdp-l-fucose [endoplasmic reticulum] + gmp c10h12n5o8p [cytosol]

118. GMP transport (ER)
   gmp c10h12n5o8p [cytosol] ⇌ gmp(3-) [endoplasmic reticulum]

119. HMR 6385
   udpgalactose [cytosol] + ump c9h11n2o9p [endoplasmic reticulum] → ump c9h11n2o9p [cytosol] + udpgalactose [endoplasmic reticulum]
   Genes: Slc35a2

120. UDPGlcA endoplasmic reticulum transport via UMP antiport
   ump c9h11n2o9p [cytosol] + udp-d-glucuronate [endoplasmic reticulum] ⇌ udp-d-glucuronate [cytosol] + ump c9h11n2o9p [endoplasmic reticulum]
   Genes: Slc35d1

121. UDP-Glc endoplasmic reticulum transport via CMP antiport
   udpglucose [cytosol] + ump c9h11n2o9p [endoplasmic reticulum] ⇌ ump c9h11n2o9p [cytosol] + udpglucose [endoplasmic reticulum]

122. UDP-GalNAc endoplasmic reticulum transport via CMP antiport
   ump c9h11n2o9p [endoplasmic reticulum] + udp-n-acetyl-d-galactosamine [cytosol] ⇌ ump c9h11n2o9p [cytosol] + udp-n-acetyl-d-galactosamine(2-) [endoplasmic reticulum]
   Genes: Slc35d1

123. Drug/Metabolite Transporter (DMT) TCDB:2.A.7.12.7
   udp-n-acetyl-d-glucosamine [cytosol] + ump c9h11n2o9p [endoplasmic reticulum] → udp-n-acetyl-d-glucosamine [endoplasmic reticulum] + ump c9h11n2o9p [cytosol]
   Genes: Slc35a3